One subsystem of Lactobacillus rhamnosus LRHMDP3 (Tjmoutinho/Lactobacillus), a genome-scale metabolic model of Lacticaseibacillus rhamnosus LRHMDP3: 8 reactions and 11 genes.
The model file names no subsystems; reactions are grouped by the subsystem or pathway that their identifiers have in BiGG, VMH, KEGG or MetaCyc, so a group may be only a fragment of its pathway.

reaction | equation | compartment | EC | gene rule | PMID
(S)-2-Methyl-3-oxopropanoyl-CoA:pyruvate carboxyltransferase | Pyruvate + D-methylmalonyl-CoA <-> Oxaloacetate + Propionyl-CoA | cytosol | 2.1.3.1 | 1203259_._4_._peg_._2707 | -
Malonyl-CoA:pyruvate carboxytransferase | Pyruvate + Malonyl-CoA <-> Acetyl-CoA + Oxaloacetate | cytosol | 2.1.3.1 | 1203259_._4_._peg_._2707 | -
propanoyl-CoA:formate C-propanoyltransferase | CoA + 2-Oxobutyrate <-> Formate + Propionyl-CoA | cytosol | 2.3.1.-, 2.3.1.54 | 1203259_._4_._peg_._2922 | -
propanoyl-CoA:phosphate propanoyltransferase | Phosphate + Propionyl-CoA <-> CoA + Propionyl phosphate | cytosol | 2.3.1.-, 2.3.1.222, 2.3.1.8 | 1203259_._4_._peg_._1401 | -
ATP:propanoate phosphotransferase | ATP + Propionate <-> ADP + Propionyl phosphate | cytosol | 2.7.2.1, 2.7.2.15 | 1203259_._4_._peg_._1583 or 1203259_._4_._peg_._772 | -
3-oxopropanoate:NADP+ oxidoreductase (CoA-malonylating) | NADP + CoA + 3-Oxopropanoate <-> NADPH + H+ + Malonyl-CoA | cytosol | 1.2.1.-, 1.2.1.18, 1.2.1.75 | 1203259_._4_._peg_._699 | -
(S)-Methylmalonyl-CoA hydrolase | H2O + D-methylmalonyl-CoA <-> CoA + H+ + Methylmalonate | cytosol | 3.1.2.17 | 1203259_._4_._peg_._1924 | -
2-Hydroxybutyrate:NAD+ oxidoreductase | NAD + 2-Hydroxybutyrate <-> NADH + H+ + 2-Oxobutyrate | cytosol | 1.1.1.27 | 1203259_._4_._peg_._1821 or 1203259_._4_._peg_._1892 or 1203259_._4_._peg_._390 or 1203259_._4_._peg_._979 | -

Subsystem: Propanoate metabolism